target_model_Cluster03_t1pks (kaist-sbml/gem), a genome-scale metabolic model of an organism or community that the file does not name: subsystems with one or two reactions

Glyoxylate Metabolism
- H+ + 2 Glyoxylate => 2-Hydroxy-3-oxopropanoate + CO2 in the cytoplasm. glyoxalate carboligase (EC 4.1.1.47), encoded by SAP1_RS09630 or SAP1_RS10960 or SAP1_RS10705 or SAP1_RS14280.
- ATP + (R)-Glycerate => H+ + ADP + 3-Phospho-D-glycerate in the cytoplasm. glycerate kinase (EC 2.7.1.31), encoded by SAP1_RS10140.

Ubiquinone and other terpenoid-quinone biosynthesis
- Homogentisate + CO2 <=> 3-(4-Hydroxyphenyl)pyruvate + O2 in the cytoplasm. 4-Hydroxyphenylpyruvate:oxygen oxidoreductase (hydroxylating,decarboxylating), encoded by SAP1_RS09405.

Nicotinate and nicotinamide metabolism
- NMN + H+ + ADP <=> ATP + beta-nicotinamide D-riboside in the cytoplasm. ATP:N-ribosylnicotinamide 5'-phosphotransferase, encoded by SAP1_RS28725 or SAP1_RS14610 or SAP1_RS36265 or SAP1_RS20960 or SAP1_RS09850 or SAP1_RS10340 or SAP1_RS25750 or SAP1_RS27395 or SAP1_RS10775 or SAP1_RS26900 or SAP1_RS03805 or SAP1_RS34605 or SAP1_RS10420 or SAP1_RS09230 or SAP1_RS38905 or SAP1_RS20760 or SAP1_RS06260 or SAP1_RS36545 or SAP1_RS24580 or SAP1_RS08740 or SAP1_RS16955 or SAP1_RS06860 or SAP1_RS01550 or SAP1_RS22915 or SAP1_RS00775 or SAP1_RS11455 or SAP1_RS21140 or SAP1_RS22810 or SAP1_RS00735 or SAP1_RS17840 or SAP1_RS29755 or SAP1_RS13095 or SAP1_RS09845 or SAP1_RS16335 or SAP1_RS25930 or SAP1_RS26885 or SAP1_RS23175 or SAP1_RS17900 or SAP1_RS05765 or SAP1_RS17225 or SAP1_RS32265 or SAP1_RS19630 or SAP1_RS29110 or SAP1_RS20455 or SAP1_RS36760 or SAP1_RS10440 or SAP1_RS35360 or SAP1_RS17780.

Zeatin biosynthesis
- Prenal + Reduced + Adenine <=> A + H2O + N6-(delta2-Isopentenyl)-adenine in the cytoplasm. N6-dimethylallyladenine:(acceptor) oxidoreductase, encoded by SAP1_RS12615.
- tRNA + Diphosphate <=> tRNA + Dimethylallyl diphosphate in the cytoplasm. delta2-isopentenyl-diphosphate:tRNA isopentenyltransferase, encoded by SAP1_RS12945.

Sulfur metabolism
- Sulfite + Aldehyde + H2O + 2 H+ + FMN <=> Reduced FMN + Alkanesulfonate + O2 in the cytoplasm. alkanesulfonate, reduced-FMN:oxygen oxidoreductase, encoded by SAP1_RS06535 or SAP1_RS08310.

Atrazine degradation
- H2O + 2-Chloro-4-hydroxy-6-amino-1,3,5-triazine <=> H+ + Chloride + Ammelide in the cytoplasm. 4-(ethylamino)-2-hydroxy-6-(isopropylamino)-1,3,5-triazine ethylaminohydrolase, encoded by SAP1_RS10650.
- H+ + 4-ethylamino-6-isopropylamino-1,3,5-triazin-2-ol + H2O <=> N-Isopropylammelide + Ethylamine in the cytoplasm. 4-(Ethylamino)-2-hydroxy-6-(isopropylamino)-1,3,5-triazine ethylaminohydrolase, encoded by SAP1_RS10650.

beta-Alanine metabolism
- H2O + O2 + propane-1,3-diamine <=> Ammonium + 3-ammoniopropanal + Hydrogen peroxide in the cytoplasm. primary-amine oxidase, encoded by SAP1_RS11320.
- H2O + acryloyl-CoA(4-) <=> 3-hydroxypropanoyl-CoA(4-) in the cytoplasm. 3-Hydroxypropionyl-CoA hydro-lyase, encoded by SAP1_RS07250 or SAP1_RS12150 or SAP1_RS37175 or SAP1_RS06730 or SAP1_RS32015 or SAP1_RS04095.

Inositol phosphate metabolism
- 1-phosphatidyl-myo-inositol + H2O <=> 1D-myo-Inositol 1-phosphate + 1,2-diacyl-sn-glycerol in the cytoplasm. 1-Phosphatidyl-D-myo-inositol inositolphosphohydrolase, encoded by SAP1_RS09095 or SAP1_RS30845.
- H2O + 1D-myo-inositol 4-phosphate(2-) <=> myo-Inositol + Phosphate in the cytoplasm. 1D-myo-inositol 4-phosphate phosphohydrolase, encoded by SAP1_RS02365 or SAP1_RS10245.

Glycosphingolipid biosynthesis - globo series
- beta-D-Galactosyl-(1->4)-beta-D-glucosyl-(1<->1)-ceramide + D-Galactose <=> H2O + alpha-D-Galactosyl-(1->4)-beta-D-galactosyl-(1->4)-beta-D-glucosyl-(1<->1)-ceramide in the cytoplasm. R05961, encoded by SAP1_RS07870 or SAP1_RS08725 or SAP1_RS05935 or SAP1_RS37435.

Arachidonic acid metabolism
- H2O + phosphatidylcholine <=> 1-Acyl-sn-glycero-3-phosphocholine + arachidonate in the cytoplasm. phosphatidylcholine 2-acylhydrolase, encoded by SAP1_RS29895 or SAP1_RS05900 or SAP1_RS17315 or SAP1_RS36460 or SAP1_RS11110 or SAP1_RS35725 or SAP1_RS20135 or SAP1_RS10390 or SAP1_RS37660 or SAP1_RS32870 or SAP1_RS10980 or SAP1_RS08710 or SAP1_RS18205 or SAP1_RS33890 or SAP1_RS26820.

Nitrotoluene degradation
- 2,4-Diamino-6-nitrotoluene <=> 2,4-Diamino-6-hydroxylaminotoluene in the cytoplasm. rxn07824, encoded by SAP1_RS37935.
- 2,4-Diamino-6-nitrotoluene + Acetyl-CoA <=> 4-Acetamido-2-amino-6-nitrotoluene + CoA in the cytoplasm. acetyl-CoA:2,4-diamino-6-nitrotoluene N-acetyltransferase, encoded by SAP1_RS28760.

Arginine and proline metabolism
- H2O + 4-guanidiniumylbutanamide(1+) <=> Ammonium + 4-guanidinobutanoic acid zwitterion in the cytoplasm. 4-Guanidinobutanamide amidohydrolase, encoded by SAP1_RS37820 or SAP1_RS34500.

Biosynthesis of unsaturated fatty acids
- FADH2 + (2E,6Z,9Z,12Z,15Z,18Z,21Z)-Tetracosahepta-2,6,9,12,15,18,21-enoyl-CoA <=> FAD + (6Z,9Z,12Z,15Z,18Z,21Z)-tetracosahexaenoyl-CoA in the cytoplasm. rxn07724, encoded by SAP1_RS19200.
- FADH2 + (2E,6Z,9Z,12Z,15Z,18Z)-Tetracosahexa-2,6,9,12,15,18-enoyl-CoA <=> (6Z,9Z,12Z,15Z,18Z)-Tetracosapentaenoyl-CoA + FAD in the cytoplasm. rxn07740, encoded by SAP1_RS19200.

Steroid degradation
- H+ + NADH + Cholest-4-en-3-one <=> NAD+ + cholesterol in the cytoplasm. cholesterol:NAD+ 3-oxidoreductase;, encoded by SAP1_RS07015 or SAP1_RS18250 or SAP1_RS36405 or SAP1_RS06325 or SAP1_RS17460.
- androstenedione <=> 5-Androstene-3,17-dione in the cytoplasm. 5-androstene-3,17-dione delta5-delta4-isomerase, encoded by SAP1_RS07015 or SAP1_RS18250 or SAP1_RS36405 or SAP1_RS06325 or SAP1_RS17460.

Histidine metabolism
- Urocanate + Ammonium <=> L-Histidine in the cytoplasm. L-histidine ammonia-lyase (urocanate-forming), encoded by SAP1_RS18170.

Drug metabolism - other enzymes
- N-Acetylisoniazid + CoA <=> Acetyl-CoA + Isoniazid in the cytoplasm. acetyl-CoA: isoniazid N-acetyltransferase, encoded by SAP1_RS28760.
- N,N'-Diacetylhydrazine + CoA <=> Acetylhydrazine + Acetyl-CoA in the cytoplasm. acetyl-CoA:acetylhydrazine N-acetyltransferase, encoded by SAP1_RS28760.

Synthesis and degradation of ketone bodies
- H+ + Acetoacetate <=> CO2 + Acetone in the cytoplasm. Acetoacetate carboxy-lyase (acetone-forming), encoded by SAP1_RS07245.

Styrene degradation
- H2O + acrylamide <=> acrylate + Ammonium in the cytoplasm. AMID5, encoded by SAP1_RS37820 or SAP1_RS34500.

Linoleic acid metabolism
- H2O + phosphatidylcholine <=> linoleate + 1-Acyl-sn-glycero-3-phosphocholine in the cytoplasm. phosphatidylcholine 2-acylhydrolase, encoded by SAP1_RS29895 or SAP1_RS05900 or SAP1_RS17315 or SAP1_RS36460 or SAP1_RS11110 or SAP1_RS35725 or SAP1_RS20135 or SAP1_RS10390 or SAP1_RS37660 or SAP1_RS32870 or SAP1_RS10980 or SAP1_RS08710 or SAP1_RS18205 or SAP1_RS33890 or SAP1_RS26820.

Geraniol degradation
- H2O + (2E)-5-Methylhexa-2,4-dienoyl-CoA <=> 3-Hydroxy-5-methylhex-4-enoyl-CoA in the cytoplasm. 3-hydroxy-5-methylhex-4-enoyl-CoA hydro-lyase, encoded by SAP1_RS07250 or SAP1_RS12150 or SAP1_RS37175 or SAP1_RS06730 or SAP1_RS32015 or SAP1_RS04095.

Pyruvate metabolism
- H2O + Acetyl phosphate <=> Phosphate + H+ + Acetate in the cytoplasm. Acetyl phosphate phosphohydrolase, encoded by SAP1_RS37980.

Benzoate degradation
- NADP+ + 3,4-Dihydroxybenzoate + H2O <=> 4-hydroxybenzoate + H+ + O2 + NADPH in the cytoplasm. 4-hydroxybenzoate,NADPH:oxygen oxidoreductase (3-hydroxylating), encoded by SAP1_RS18235.
- 5-Oxo-4,5-dihydrofuran-2-acetate <=> (S)-5-Oxo-2,5-dihydrofuran-2-acetate in the cytoplasm. (S)-5-oxo-2,5-dihydrofuran-2-acetate delta3-delat2-isomerase, encoded by SAP1_RS08120.

Riboflavin metabolism
- 2 H2O + 2 Quinone <=> 2 hydroquinone + O2 in the cytoplasm. Hydroquinone:oxygen oxidoreductase, encoded by SAP1_RS06205.

Streptomycin biosynthesis
- H2O + 1D-myo-inositol 3-phosphate(2-) <=> Phosphate + myo-Inositol in the cytoplasm. 1D-myo-inositol 3-phosphate phosphohydrolase, encoded by SAP1_RS02365 or SAP1_RS10245.
- dTDP-4-oxo-6-deoxy-D-glucose <=> dTDP-4-dehydro-6-deoxy-beta-L-mannose in the cytoplasm. dTDP-4-dehydro-6-deoxy-alpha-D-glucose 3,5-epimerase;, encoded by SAP1_RS05265.

Fatty acid biosynthesis
- Octadecanoyl-ACP (n-C18:0ACP) + O2 + Reduced <=> A + 2 H2O + cis-octadec-11-enoyl-[acyl-carrier protein] (n-C18:1) in the cytoplasm. Acyl-[acyl-carrier-protein],hydrogen-donor:oxygen oxidoreductase, encoded by SAP1_RS08975.
- A + Hexadecenoyl-[acyl-carrier + 2 H2O <=> Hexadecanoyl-[acp] + O2 + Reduced in the cytoplasm. rxn12017, encoded by SAP1_RS08975.

Biosynthesis of 12-, 14- and 16-membered macrolides
- 6 (S)-Methylmalonyl-CoA + 12 H+ + Propanoyl-CoA + 6 NADPH <=> 6-Deoxyerythronolide + H2O + 7 CoA + 6 NADP+ + 6 CO2 in the cytoplasm. propanoyl-CoA:(2S)-methylmalonyl-CoA malonyltransferase (cyclizing);, encoded by SAP1_RS02615 or SAP1_RS15090 or SAP1_RS15095 or SAP1_RS08255 or SAP1_RS12410 or SAP1_RS15075 or SAP1_RS02600 or SAP1_RS15105 or SAP1_RS15100 or SAP1_RS05215 or SAP1_RS05210 or SAP1_RS15110 or SAP1_RS02610 or SAP1_RS02595 or SAP1_RS05230 or SAP1_RS05235.

Ascorbate and aldarate metabolism
- Protein + L-ascorbate 6-phosphate <=> Protein + Monodehydroascorbate in the cytoplasm. rxn07486, encoded by SAP1_RS20335.

Glycosphingolipid biosynthesis - ganglio series
- H2O + D-Galactosyl-N-acetyl-D-galactosaminyl-(N-acetylneuraminyl)-D-galactosyl-D-glucosylceramide <=> D-Galactose + N-Acetyl-D-galactosaminyl-(N-acetylneuraminyl)-D-galactosyl-D-glucosylceramide in the cytoplasm. D-Galactosyl-N-acetyl-D-galactosaminyl-(N-acetylneuraminyl)-D-, encoded by SAP1_RS05390.

Fatty acid elongation
- trans-2,3-Dehydroacyl-CoA + H2O <=> (S)-3-hydroxyacyl-CoA(4-) in the cytoplasm. (3S)-3-hydroxyacyl-CoA hydro-lyase, encoded by SAP1_RS07250 or SAP1_RS12150 or SAP1_RS37175 or SAP1_RS06730 or SAP1_RS32015 or SAP1_RS04095.

Penicillin and cephalosporin biosynthesis
- Penicillin + H2O <=> Penicilloic in the cytoplasm. Penicillin hydrolase, encoded by SAP1_RS37190 or SAP1_RS34680 or SAP1_RS34085 or SAP1_RS23070 or SAP1_RS05715.

Glyoxylate and dicarboxylate metabolism
- H+ + CO2 + Ferrocytochrome <=> Formate + Ferricytochrome in the cytoplasm. Formate:ferricytochrome-b1 oxidoreductase, encoded by SAP1_RS10265.

Methane metabolism
- GTP + (2S)-2-phospholactate + H+ <=> Diphosphate + L-lactyl-2-diphospho-5'-guanosine in the cytoplasm. GTP:2-phospho-L-lactate guanylyltransferase, encoded by SAP1_RS23700 or SAP1_RS14000.

Caffeine metabolism
- 1,7-Dimethylxanthine <=> 5-Acetylamino-6-formylamino-3-methyluracil in the cytoplasm. rxn07730, encoded by SAP1_RS28760.

Limonene and pinene degradation
- cis-2-Methyl-5-isopropylhexa-2,5-dienoyl-CoA + H2O <=> 3-Hydroxy-2,6-dimethyl-5-methylene-heptanoyl-CoA in the cytoplasm. 3-hydroxy-2,6-dimethyl-5-methylene-heptanoyl-CoA hydro-lyase, encoded by SAP1_RS07250 or SAP1_RS12150 or SAP1_RS37175 or SAP1_RS06730 or SAP1_RS32015 or SAP1_RS04095.
- H2O + trans-2-Methyl-5-isopropylhexa-2,5-dienoyl-CoA <=> 3-Hydroxy-2,6-dimethyl-5-methylene-heptanoyl-CoA in the cytoplasm. trans-2-Methyl-5-isopropylhexa-2,5-dienoyl-CoA hydro-lyase, encoded by SAP1_RS07250 or SAP1_RS12150 or SAP1_RS37175 or SAP1_RS06730 or SAP1_RS32015 or SAP1_RS04095.

One carbon pool by folate
- 5,10-Methenyltetrahydrofolate + H2O <=> H+ + 5-Formyltetrahydrofolate in the cytoplasm. S-Aminomethyldihydrolipoylprotein:(6S)-tetrahydrofolate aminomethyltransferase (ammonia-forming), encoded by SAP1_RS20840 or SAP1_RS35800.

Other types of O-glycan biosynthesis
- Dolichyl phosphate D-mannose + omega-Agatoxin <=> Dolichyl + (Man)1(Ser/Thr)1 in the cytoplasm. R07620, encoded by SAP1_RS18620.

Isoquinoline alkaloid biosynthesis
- NAD+ + H2O + dopamine <=> H+ + O2 + tyramine + NADH in the cytoplasm. Monophenol,L-dopa:oxygen oxidoreductase, encoded by SAP1_RS06205.

Drug metabolism - cytochrome P450
- Aldophosphamide + Reduced glutathione <=> H2O + 4-Glutathionyl in the cytoplasm. 4-glutathionyl cyclophosphamide hydrolase, encoded by SAP1_RS38420 or SAP1_RS18920 or SAP1_RS35070 or SAP1_RS32965 or SAP1_RS27995 or SAP1_RS05850 or SAP1_RS31900 or SAP1_RS31705.